Tyrosine metabolism in Gardnerella vaginalis
Subsystem of 2702.451 (emmamglass/bacterialvaginosis_interactions), a genome-scale metabolic model of Gardnerella vaginalis. It holds 5 reactions and 4 genes.
The model file names no subsystems; reactions are grouped by the subsystem or pathway that their identifiers have in BiGG, VMH, KEGG or MetaCyc, so a group may be only a fragment of its pathway.
Identifiers like sye:Syncc9902_1470 are KEGG genes, often of other species, which seem to stand in for this genome's matching genes.

1. 3-(4-Hydroxyphenyl)pyruvate keto-enol-isomerase, EC 5.3.2.1
   p-hydroxyphenylpyruvate => 4-Hydroxy-enol-phenylpyruvate  (cytosol)
   Genes: sye:Syncc9902_1470

2. 5-Oxopent-3-ene-1,2,5-tricarboxylate carboxy-lyase, EC 4.1.1.68
   5-Carboxy-2-oxohept-3-enedioate + H+ => 2-Hydroxyhepta-2,4-dienedioate + CO2  (cytosol)
   Genes: aad:TC41_0457

3. rxn02885, EC 5.3.2.M1, 5.3.3.-
   2-Oxohept-3-enedioate <=> 2-Hydroxyhepta-2,4-dienedioate  (cytosol)
   Genes: aad:TC41_0457

4. 3,4-Dihydroxy-L-Phenylalanine:Oxygen 4,5-Oxidoreductase (Recyclizing), EC 1.13.11.-, 1.13.11.29
   L-Dopa + O2 => 4-(L-Alanin-3-yl)-2-hydroxy-cis,cis-muconate 6-semialdehyde + H+  (cytosol)
   Genes: mtv:RVBD_0781

5. 3,4-Dihydroxyphenylglycolaldehyde Reductase, EC 1.1.1.1
   3,4-Dihydroxymandelaldehyde + NADH + H+ <=> 3,4-Dihydroxyphenylethyleneglycol + NAD  (cytosol)
   Genes: gva:HMPREF0424_0254